One subsystem of SRR9222354.asm1 (Gibbons-Lab/2021_microbiome_course_data), a genome-scale metabolic model of an organism or community that the file does not name: 17 reactions and 14 genes.
The model file names no subsystems; reactions are grouped by the subsystem or pathway that their identifiers have in BiGG, VMH, KEGG or MetaCyc, so a group may be only a fragment of its pathway.

1. Acireductone dioxygenase, EC 1.13.11.54
   1,2-Dihydroxy-5-(methylthio)pent-1-en-3-one + O2 → 4-Methylthio-2-oxobutanoate + Formate + H+  (cytosol)

2. Methionine transaminase, EC 2.6.1.5, 2.6.1.57
   4-Methylthio-2-oxobutanoate + L-Glutamate ⇌ 2-Oxoglutarate + H+ + L-Methionine  (cytosol)
   Genes: k79_76_50

3. Methionine adenosyltransferase, EC 2.5.1.6
   ATP + H2O + L-Methionine → S-Adenosyl-L-methionine + Phosphate + Diphosphate  (cytosol)
   Genes: k79_16_34 or k79_65_33 or (k79_16_34 and k79_21_9)

4. Homocysteine S-methyltransferase, EC 2.1.1.10
   S-Adenosyl-L-methionine + L-Homocysteine → S-Adenosyl-L-homocysteine + H+ + L-Methionine  (cytosol)
   Genes: k79_3_59

5. S-adenosylhomocysteine nucleosidase, EC 3.2.2.9
   S-Adenosyl-L-homocysteine + H2O → Adenine + S-Ribosyl-L-homocysteine  (cytosol)
   Genes: k79_30_12

6. S-ribosylhomocysteine cleavage enzyme, EC 4.4.1.21
   S-Ribosyl-L-homocysteine → 4,5-dihydroxy-2,3-pentanedione + L-Homocysteine  (cytosol)
   Genes: k79_100_35

7. 4,5-dihydroxy-2,3-pentanedione cyclization (spontaneous)
   4,5-dihydroxy-2,3-pentanedione → (2R,4S)-2-methyl-2,4-dihydroxydihydrofuran-3-one  (cytosol)
   Genes: none (spontaneous)

8. (2R,4S)-2-methyl-2,3,3,4-tetrahydroxytetrahydrofuran synthesis (spontaneous)
   H2O + (2R,4S)-2-methyl-2,4-dihydroxydihydrofuran-3-one → (2R,4S)-2-methyl-2,3,3,4-tetrahydroxytetrahydrofuran  (cytosol)
   Genes: none (spontaneous)

9. Adenosylhomocysteinase, EC 3.3.1.1
   S-Adenosyl-L-homocysteine + H2O ⇌ Adenosine + L-Homocysteine  (cytosol)
   Genes: k79_30_12

10. Cystathionine beta synthase, EC 4.2.1.22
   L-Homocysteine + L-Serine → L-Cystathionine + H2O  (cytosol)
   Genes: k79_17_42

11. Cystathionine b-lyase, EC 4.4.1.8
   L-Cystathionine + H2O → L-Homocysteine + Ammonium + Pyruvate  (cytosol)
   Genes: k79_76_50

12. Methionine synthase, EC 2.1.1.13
   5-Methyltetrahydrofolate + L-Homocysteine → H+ + L-Methionine + 5,6,7,8-Tetrahydrofolate  (cytosol)

13. MS_1
   L-Homocysteine + 5 Methyltetrahydropteroyltri L glutamate C25H36N8O12 ⇌ Tetrahydropteroyltri L glutamate C24H34N8O12 + L-Methionine  (cytosol)
   Genes: k79_62_13

14. L-methionine-S-oxide reductase, EC 1.8.4.13, 1.8.4.14
   L-Methionine Sulfoxide + Reduced thioredoxin → H2O + L-Methionine + Oxidized thioredoxin  (cytosol)
   Genes: k79_16_39 or k79_67_65 or k79_90_9 or k79_93_166 or (k79_113_36 and k79_90_9) or (k79_113_36 and k79_93_166) or (k79_67_65 and k79_90_9) or (k79_67_65 and k79_93_166)

15. L-methionine-R-sulfoxide reductase, EC 1.8.4.14
   L-methionine-R-sulfoxide + Reduced thioredoxin → H2O + L-Methionine + Oxidized thioredoxin  (cytosol)
   Genes: k79_16_39 or k79_90_9 or k79_93_166 or (k79_113_36 and k79_90_9) or (k79_113_36 and k79_93_166) or (k79_16_39 and k79_90_9) or (k79_16_39 and k79_93_166) or (k79_67_65 and k79_90_9) or (k79_67_65 and k79_93_166)

16. Homoserine O trans acetylase, EC 2.3.1.31
   Acetyl-CoA + L-Homoserine → O Acetyl L homoserine + CoA  (cytosol)

17. O acetylhomoserine  thiol  lyase, EC 2.5.1.49
   O Acetyl L homoserine + Methanethiol → Acetate + H+ + L-Methionine  (cytosol)
   Genes: k79_17_42

Subsystem: Methionine Metabolism